De Novo Triacylglycerol Biosynthesis TG(19:0/21:0/17:0) (SMP0100991, PW102031)

Organism: Mus musculus
Category: Metabolic
Propagated by homology from PW027080

Description
A triglyceride (TG, triacylglycerol, TAG, or triacylglyceride) is an ester derived from glycerol and three fatty acids. Triglycerides are the main constituents of body fat in humans and other animals, as well as vegetable fat. They are also present in the blood to enable the bidirectional transference of adipose fat and blood glucose from the liver, and are a major component of human skin oils (Wikipedia). De novo biosynthesis of triglycerides is also known as the phosphatidic acid pathway, and it is mainly associated with the liver and adipose tissue. All membrane-localized enzymes are coloured dark green in the image. First, dihydroxyacetone phosphate (or glycerone phosphate) from glycolysis is used by the cytosolic enzyme glycerol-3-phosphate dehydrogenase [NAD(+)] to synthesize sn-glycerol 3-phosphate. Second, the mitochondrial outer membrane enzyme glycerol-3-phosphate acyltransferase esterifies an acyl-group to the sn-1 position of sn-glycerol 3-phosphate to form 1-acyl-sn-glycerol 3-phosphate (lysophosphatidic acid or LPA). The next three steps are localized to the endoplasmic reticulum membrane. The enzyme 1-acyl-sn-glycerol-3-phosphate acyltransferase converts LPA into phosphatidic acid (1,2-diacyl-sn-glycerol 3-phosphate) by esterifying an acyl-group to the sn-2 position of the glycerol backbone. Next, magnesium-dependent phosphatidate phosphatase catalyzes the conversion of phosphatidic acid into diacylglycerol. Last, the enzyme diacylglycerol O-acyltransferase synthesizes triacylglycerol from diacylglycerol and a fatty acyl-CoA.

Proteins
Diacylglycerol O-acyltransferase 1 (Dgat1, Q9Z2A7); Glycerol-3-phosphate acyltransferase 1, mitochondrial (Gpam, Q61586); Phosphatidate phosphatase LPIN1 (Lpin1, Q91ZP3); 1-acyl-sn-glycerol-3-phosphate acyltransferase beta (Agpat2, Q8K3K7); Glycerol-3-phosphate dehydrogenase [NAD(+)], cytoplasmic (Gpd1, P13707)

Metabolites
Coenzyme A; DG(19:0/21:0/0:0); Dihydroxyacetone phosphate; Glycerol 3-phosphate; Heneicosanoyl-CoA; Heptadecanoyl-CoA; Hydrogen Ion; LPA(19:0/0:0); NAD; NADH; Nonadecanoyl-CoA; PA(19:0/21:0); Phosphate; TG(19:0/21:0/17:0); Water

Reactions
1. NADH + Dihydroxyacetone phosphate + Hydrogen Ion => NAD + Glycerol 3-phosphate; catalyst: Glycerol-3-phosphate dehydrogenase [NAD(+)], cytoplasmic (Gpd1)
2. Nonadecanoyl-CoA + Glycerol 3-phosphate => Coenzyme A + LPA(19:0/0:0); catalyst: Glycerol-3-phosphate acyltransferase 1, mitochondrial (Gpam)
3. Transport: LPA(19:0/0:0) [Mitochondrial Outer Membrane] => LPA(19:0/0:0) [Endoplasmic Reticulum Membrane]
4. Heneicosanoyl-CoA + LPA(19:0/0:0) => Coenzyme A + PA(19:0/21:0); catalyst: 1-acyl-sn-glycerol-3-phosphate acyltransferase beta (Agpat2)
5. Water + PA(19:0/21:0) => DG(19:0/21:0/0:0) + Phosphate; catalyst: Phosphatidate phosphatase LPIN1 (Lpin1)
6. Heptadecanoyl-CoA + DG(19:0/21:0/0:0) => Coenzyme A + TG(19:0/21:0/17:0); catalyst: Diacylglycerol O-acyltransferase 1 (Dgat1)

Linked pathways
Glycolysis via Dihydroxyacetone phosphate

References
PMID 8944226